One subsystem of CP069317 (sDiegoMart/coralme), a genome-scale metabolic model of an organism or community that the file does not name: 65 reactions and 38 genes.
The model file names no subsystems; reactions are grouped by the subsystem or pathway that their identifiers have in BiGG, VMH, KEGG or MetaCyc, so a group may be only a fragment of its pathway.

reaction | equation | compartment | EC | gene rule | PMID
AMP nucleosidase | H2O + AMP → Adenine + Alpha-D-Ribose 5-phosphate | cytosol | 3.2.2.4 | G_PA14_12490 [JQN61_18125] | -
Adenine phosphoribosyltransferase | Adenine + 5-Phospho-alpha-D-ribose 1-diphosphate → AMP + Diphosphate | cytosol | 2.4.2.7, 2.4.2.8 | G_PA14_44500 [JQN61_08380] | -
Purine-nucleoside phosphorylase (Adenosine) | Phosphate + Adenosine ⇌ Adenine + Alpha-D-Ribose 1-phosphate | cytosol | 2.4.2.1 | G_PA14_44140 [JQN61_08295] | -
Pyrimidine-nucleoside phosphorylase (uracil) | Phosphate + Uridine ⇌ Uracil + Alpha-D-Ribose 1-phosphate | cytosol | 2.4.2.2, 2.4.2.3 | G_PA14_44140 [JQN61_08295] | -
Deoxyuridine phosphorylase | Phosphate + Deoxyuridine ⇌ 2-Deoxy-D-ribose 1-phosphate + Uracil | cytosol | 2.4.2.4, 2.4.2.2, 2.4.2.3, 2.4.2.1 | G_PA14_44140 [JQN61_08295] | -
Uracil phosphoribosyltransferase | 5-Phospho-alpha-D-ribose 1-diphosphate + Uracil → Diphosphate + UMP | cytosol | 2.4.2.9 | G_PA14_61470 [JQN61_12660] or G_PA14_05270 [JQN61_19250] | -
5'-nucleotidase (UMP) | H2O + UMP → Phosphate + Uridine | cytosol | 3.1.3.5 | G_PA14_17450 [JQN61_15465] | -
UMP kinase | ATP + UMP ⇌ ADP + UDP | cytosol | 2.7.4.14, 2.7.4.22, 2.7.4.4 | G_PA14_17080 [JQN61_15595] | -
Ap4A hydrolase | H2O + P1,P4-Bis(5'-adenosyl) tetraphosphate → 2 ADP + 2 H+ | cytosol | 3.6.1.41 | G_PA14_07700 [JQN61_02180] | -
ATP amine hydrolysis (spontaneous) | ATP + H2O + H+ → Ammonium + ITP | cytosol | 3.5.4.18, 3.5.4.17 | G_PA_s0001 [PA_s0001] | -
Nucleoside triphosphate pyrophosphorylase (itp) | H2O + ITP → H+ + Diphosphate + IMP | cytosol | 3.6.1.-, 3.6.1.8, 3.6.1.9, 3.6.1.66 | G_PA14_05050 [JQN61_19805] | -
5'-nucleotidase (IMP) | H2O + IMP → Phosphate + Inosine | cytosol | 3.1.3.5, 3.1.3.99 | G_PA14_17450 [JQN61_15465] | -
Carbamate deaminase | 2 H+ + Carbamate → Ammonium + CO2 | cytosol | 4.2.1.104, 3.5.1.110 | G_PA_s0001 [PA_s0001] | -
Cytidylate kinase (CMP) | ATP + CMP ⇌ ADP + CDP | cytosol | 2.7.4.14, 2.7.4.25 | G_PA14_23320 [JQN61_14695] | -
Nucleoside-diphosphate kinase (ATP:CDP) | ATP + CDP ⇌ ADP + CTP | cytosol | 2.7.4.6 | G_PA14_14820 [JQN61_12150] | -
Nucleoside triphosphate pyrophosphorylase (ctp) | H2O + CTP → H+ + Diphosphate + CMP | cytosol | 3.6.1.65, 3.6.1.8, 3.6.1.9 | G_PA14_52160 [JQN61_15290] | -
Ribonucleoside-diphosphate reductase (CDP) | Reduced thioredoxin + CDP → H2O + Oxidized thioredoxin + DCDP | cytosol | 1.17.4.1 | G_PA14_49470 [JQN61_10510] and G_PA14_49460 [JQN61_10505] and G_PA14_69200 [JQN61_20390] | -
Cytidylate kinase (dCMP) | ATP + DCMP ⇌ ADP + DCDP | cytosol | 2.7.4.13, 2.7.4.14, 2.7.4.25 | G_PA14_23320 [JQN61_14695] | -
Nucleoside-diphosphate kinase (ATP:dCDP) | ATP + DCDP ⇌ ADP + DCTP | cytosol | 2.7.4.6 | G_PA14_14820 [JQN61_12150] | -
DCTP deaminase | H2O + H+ + DCTP → Ammonium + DUTP | cytosol | 3.5.4.13, 3.6.1.23 | G_PA14_19090 [JQN61_10910] | -
DUTP diphosphatase | H2O + DUTP → H+ + Diphosphate + DUMP | cytosol | 3.6.1.-, 3.6.1.23, 3.6.1.9 | G_PA14_70260 [JQN61_20765] | -
5'-nucleotidase (dUMP) | H2O + DUMP → Phosphate + Deoxyuridine | cytosol | 3.1.3.5, 3.1.3.89 | G_PA14_17450 [JQN61_15465] | -
Thymidylate synthase | DUMP + 5,10-Methylenetetrahydrofolate → 7,8-Dihydrofolate + DTMP | cytosol | 2.1.1.45 | G_PA14_04480 [PA14_04480] | -
DTMP kinase | ATP + DTMP ⇌ ADP + DTDP | cytosol | 2.7.4.12, 2.7.4.13, 2.7.4.9 | G_PA14_25740 [JQN61_14020] | -
Nucleoside-diphosphate kinase (ATP:dTDP) | ATP + DTDP ⇌ ADP + DTTP | cytosol | 2.7.4.6 | G_PA14_14820 [JQN61_12150] | -
5'-nucleotidase (dTMP) | H2O + DTMP → Phosphate + Thymidine | cytosol | 3.1.3.35, 3.1.3.5, 3.1.3.89 | G_PA14_17450 [JQN61_15465] | -
Nucleoside-diphosphate kinase (ATP:dUDP) | ATP + DUDP ⇌ ADP + DUTP | cytosol | 2.7.4.6 | G_PA14_14820 [JQN61_12150] | -
Deoxyadenylate kinase | ATP + DAMP ⇌ ADP + DADP | cytosol | 2.7.4.11, 2.7.4.13, 2.7.4.3 | G_PA14_16700 [JQN61_15745] | -
Nucleoside-diphosphate kinase (ATP:dADP) | ATP + DADP ⇌ ADP + DATP | cytosol | 2.7.4.6 | G_PA14_14820 [JQN61_12150] | -
Diguanylate cyclase | 2 GTP → 2 Diphosphate + Cyclic diguanosine monophosphate | cytosol | 2.7.7.65 | G_PA14_16500 [JQN61_15810] or G_PA14_49890 [JQN61_17390] | -
GTP amine hydrolysis (spontaneous) | H2O + H+ + GTP → Ammonium + XTP | cytosol | - | G_PA_s0001 [PA_s0001] | -
Nucleoside triphosphate pyrophosphorylase (xtp) | H2O + XTP → H+ + Diphosphate + Xanthosine 5'-phosphate | cytosol | 3.6.1.-, 3.6.1.66 | G_PA14_05050 [JQN61_19805] | -
5'-nucleotidase (XMP) | H2O + Xanthosine 5'-phosphate → Phosphate + Xanthosine | cytosol | 3.1.3.5 | G_PA14_17450 [JQN61_15465] | -
Guanylate cyclase | GTP → Diphosphate + 3',5'-Cyclic GMP | cytosol | 4.6.1.1, 4.6.1.2, 2.7.7.65 | G_PA14_16500 [JQN61_15810] or G_PA14_49890 [JQN61_17390] | -
3',5'-cyclic-nucleotide phosphodiesterase | H2O + 3',5'-Cyclic GMP → H+ + GMP | cytosol | 3.1.4.35, 3.1.4.17 | G_PA14_53140 [JQN61_14745] or G_PA14_56790 [JQN61_11820] | -
Guanylate kinase (GMP:ATP) | ATP + GMP ⇌ ADP + GDP | cytosol | 2.7.4.8 | G_PA14_70440 [JQN61_20805] | -
5'-nucleotidase (GMP) | H2O + GMP → Phosphate + Guanosine | cytosol | 3.1.3.5 | G_PA14_17450 [JQN61_15465] | -
Guanine deaminase | H2O + H+ + Guanine → Ammonium + Xanthine | cytosol | 3.5.4.3 | G_PA14_44770 [JQN61_08460] | -
Xanthine dehydrogenase | H2O + NAD+ + Xanthine → H+ + NADH + Urate | cytosol | 1.17.1.4 | G_PA14_44740 [JQN61_08450] and G_PA14_44710 [JQN61_08445] and G_PA14_44760 [JQN61_08455] | -
Xanthine phosphoribosyltransferase | 5-Phospho-alpha-D-ribose 1-diphosphate + Xanthine → Diphosphate + Xanthosine 5'-phosphate | cytosol | 2.4.2.22, 2.4.2.8 | G_PA14_61460 [JQN61_12655] or G_PA14_69940 [JQN61_20655] | -
Guanine phosphoribosyltransferase | 5-Phospho-alpha-D-ribose 1-diphosphate + Guanine → Diphosphate + GMP | cytosol | 2.4.2.22, 2.4.2.7, 2.4.2.8 | G_PA14_61460 [JQN61_12655] | -
Hypoxanthine dehydrogenase | H2O + NAD+ + Hypoxanthine → H+ + NADH + Xanthine | cytosol | 1.17.1.4 | G_PA14_44740 [JQN61_08450] and G_PA14_44710 [JQN61_08445] and G_PA14_44760 [JQN61_08455] | -
Hypoxanthine phosphoribosyltransferase (Hypoxanthine) | 5-Phospho-alpha-D-ribose 1-diphosphate + Hypoxanthine → Diphosphate + IMP | cytosol | 2.4.2.8 | G_PA14_61460 [JQN61_12655] | -
Nucleoside-diphosphate kinase (ATP:GDP) | ATP + GDP ⇌ ADP + GTP | cytosol | 2.7.4.6 | G_PA14_14820 [JQN61_12150] | -
Nucleoside-diphosphate kinase (ATP:UDP) | ATP + UDP ⇌ ADP + UTP | cytosol | 2.7.4.6 | G_PA14_14820 [JQN61_12150] | -
Nucleoside triphosphate pyrophosphorylase (utp) | H2O + UTP → H+ + Diphosphate + UMP | cytosol | 3.6.1.8, 3.6.1.9 | G_PA14_52160 [JQN61_15290] or G_PA14_58110 [JQN61_11710] | -
Nicotinate-nucleotide adenylyltransferase | ATP + H+ + Nicotinate D-ribonucleotide ⇌ Diphosphate + Deamino-NAD+ | cytosol | 2.7.7.1, 2.7.7.18 | G_PA14_12020 [JQN61_18280] | -
5'-nucleotidase (dCMP) | H2O + DCMP → Phosphate + Deoxycytidine | cytosol | 3.1.3.5, 3.1.3.89 | G_PA14_17450 [JQN61_15465] | -
5'-nucleotidase (CMP) | H2O + CMP → Phosphate + Cytidine | cytosol | 3.1.3.5, 3.1.3.91 | G_PA14_17450 [JQN61_15465] | -
5'-nucleotidase (dAMP) | H2O + DAMP → Phosphate + Deoxyadenosine | cytosol | 3.1.3.5, 3.1.3.89 | G_PA14_17450 [JQN61_15465] | -
Deoxyadenosine deaminase | H2O + H+ + Deoxyadenosine → Ammonium + Deoxyinosine | cytosol | 3.5.4.4 | G_PA14_01830 [JQN61_03160] | -
5'-nucleotidase (AMP) | H2O + AMP → Phosphate + Adenosine | cytosol | 3.1.3.5 | G_PA14_17450 [JQN61_15465] | -
Adenosine deaminase | H2O + H+ + Adenosine → Ammonium + Inosine | cytosol | 3.5.4.4 | G_PA14_01830 [JQN61_03160] | -
Nucleoside triphosphate pyrophosphorylase (atp) | ATP + H2O → H+ + AMP + Diphosphate | cytosol | 3.6.1.8, 3.6.1.9 | G_PA14_52160 [JQN61_15290] | -
Peroxyaminoacrylate reductase | NADH + Peroxyaminoacrylate → H2O + NAD+ + 3-Aminoacrylate | cytosol | - | G_PA14_70480 [JQN61_20840] | -
3-aminoacrylate hydrolase | H2O + H+ + 3-Aminoacrylate → Ammonium + Malonate semialdehyde | cytosol | 3.5.1.- | G_PA14_24610 [JQN61_12815] | -
Ribonucleoside-diphosphate reductase (ADP) | ADP + Reduced thioredoxin → H2O + DADP + Oxidized thioredoxin | cytosol | 1.17.4.1 | G_PA14_49470 [JQN61_10510] and G_PA14_49460 [JQN61_10505] and G_PA14_69200 [JQN61_20390] | -
Ribonucleoside-diphosphate reductase (GDP) | GDP + Reduced thioredoxin → H2O + DGDP + Oxidized thioredoxin | cytosol | 1.17.4.1 | G_PA14_49470 [JQN61_10510] and G_PA14_49460 [JQN61_10505] and G_PA14_69200 [JQN61_20390] | -
Deoxyguanylate kinase (dGMP:ATP) | ATP + DGMP ⇌ ADP + DGDP | cytosol | 2.7.4.12, 2.7.4.13, 2.7.4.8 | G_PA14_70440 [JQN61_20805] | -
Nucleoside-diphosphate kinase (ATP:dGDP) | ATP + DGDP ⇌ ADP + DGTP | cytosol | 2.7.4.6 | G_PA14_14820 [JQN61_12150] | -
Nucleoside triphosphate tripolyhydrolase | H2O + DGTP → Inorganic triphosphate + Deoxyguanosine | cytosol | 3.1.5.1 | G_PA14_24730 [JQN61_13335] | -
Nucleoside triphosphate pyrophosphorylase (dgtp) | H2O + DGTP → H+ + Diphosphate + DGMP | cytosol | 3.6.1.-, 3.6.1.19, 3.6.1.9, 3.6.1.8 | G_PA14_52160 [JQN61_15290] | -
5'-nucleotidase (dGMP) | H2O + DGMP → Phosphate + Deoxyguanosine | cytosol | 3.1.3.5, 3.1.3.89 | G_PA14_17450 [JQN61_15465] | -
Ribonucleoside-diphosphate reductase (UDP) | UDP + Reduced thioredoxin → H2O + Oxidized thioredoxin + DUDP | cytosol | 1.17.4.1 | G_PA14_49470 [JQN61_10510] and G_PA14_49460 [JQN61_10505] and G_PA14_69200 [JQN61_20390] | -
Nucleoside triphosphate pyrophosphorylase (gtp) | H2O + GTP → H+ + Diphosphate + GMP | cytosol | 3.6.1.-, 3.6.1.8, 3.6.1.9 | G_PA14_52160 [JQN61_15290] | -

Subsystem: Nucleotide Salvage Pathway